A KEGG organism pathway
Organism: Pseudomonas sp. SXM-1 (Prokaryotes > Bacteria > other Gammaproteobacteria > Pseudomonas)
Genes are placed on KEGG's reference pathway by orthology. The organism may not use every step.
Only part of this genome's gene assignments is listed here.

[Reactions]
- UDP-N-acetyl-alpha-D-glucosamine => UDP-3-O-(3-hydroxytetradecanoyl)-N-acetylglucosamine. (3R)-3-Hydroxytetradecanoyl-[acyl-carrier protein] + UDP-N-acetyl-alpha-D-glucosamine <=> Acyl-carrier protein + UDP-3-O-(3-hydroxytetradecanoyl)-N-acetylglucosamine (R04567, EC 2.3.1.129). Catalysed by UDP-N-acetylglucosamine acyltransferase: lpxA (DCC84_06300).
- UDP-3-O-(3-hydroxytetradecanoyl)-D-glucosamine => UDP-2,3-bis(3-hydroxytetradecanoyl)glucosamine. UDP-3-O-(3-hydroxytetradecanoyl)-D-glucosamine + (3R)-3-Hydroxytetradecanoyl-[acyl-carrier protein] <=> UDP-2,3-bis(3-hydroxytetradecanoyl)glucosamine + Acyl-carrier protein (R04550, EC 2.3.1.191). Catalysed by UDP-3-O-[3-hydroxymyristoyl] glucosamine N-acyltransferase: lpxD (DCC84_06290).
- UDP-2,3-bis(3-hydroxytetradecanoyl)glucosamine => Lipid X. UDP-2,3-bis(3-hydroxytetradecanoyl)glucosamine + H2O <=> UMP + Lipid X (R04549, EC 3.6.1.54). Catalysed by UDP-2,3-diacylglucosamine hydrolase: lpxH (DCC84_22455).
- Undecaprenyl phosphate alpha-L-Ara4N + 2,3,2'3'-Tetrakis(3-hydroxytetradecanoyl)-D-glucosaminyl-1,6-beta-D-glucosamine 1,4'-bisphosphate => Lipid IIA. Undecaprenyl phosphate alpha-L-Ara4N + 2,3,2'3'-Tetrakis(3-hydroxytetradecanoyl)-D-glucosaminyl-1,6-beta-D-glucosamine 1,4'-bisphosphate <=> Lipid IIA + di-trans,poly-cis-Undecaprenyl phosphate (R09773, EC 2.4.2.43). Catalysed by 4-amino-4-deoxy-L-arabinose transferase: arnT (DCC84_13025), arnT (DCC84_17320), arnT (DCC84_33770).
- Undecaprenyl phosphate alpha-L-Ara4N + Lipid IVB => Lipid IIB. Undecaprenyl phosphate alpha-L-Ara4N + Lipid IVB <=> Lipid IIB + di-trans,poly-cis-Undecaprenyl phosphate (R12207, EC 2.4.2.43). Catalysed by 4-amino-4-deoxy-L-arabinose transferase: arnT.
- Undecaprenyl phosphate alpha-L-Ara4N + KDO2-lipid A => alpha-Kdo-(2->4)-alpha-Kdo-(2->6)-[4-P-L-Ara4N]-lipid A. KDO2-lipid A + Undecaprenyl phosphate alpha-L-Ara4N <=> alpha-Kdo-(2->4)-alpha-Kdo-(2->6)-[4-P-L-Ara4N]-lipid A + di-trans,poly-cis-Undecaprenyl phosphate (R09781, EC 2.4.2.43). Catalysed by 4-amino-4-deoxy-L-arabinose transferase: arnT.

[Other genes on the map]
- waaF (DCC84_02460): lipopolysaccharide heptosyltransferase II [K02843; EC 2.4.99.24]
- rfaP (DCC84_02475): lipopolysaccharide core heptose(I) kinase [K02848; EC 2.7.1.235]
- cptA (DCC84_19445): heptose-I-phosphate ethanolaminephosphotransferase [K19353; EC 2.7.8.-]

Name of this pathway: Lipopolysaccharide biosynthesis - Pseudomonas sp. SXM-1
KEGG pathway pssx00540
Class: Metabolism > Glycan biosynthesis and metabolism
